Cardiolipin Biosynthesis CL(12:0/i-14:0/15:0/19:0) (SMP0193534)

Organism: Homo sapiens
Category: Metabolite Pathway / Metabolic

Summary:
Cardiolipin (CL) is an important component of the inner mitochondrial membrane where it constitutes about 20% of the total lipid composition. It is essential for the optimal function of numerous enzymes that are involved in mitochondrial energy metabolism (Wikipedia). Cardiolipin biosynthesis occurs mainly in the mitochondria, but there also exists an alternative synthesis route for CDP-diacylglycerol that takes place in the endoplasmic reticulum. This second route may supplement this pathway. All membrane-localized enzymes are coloured dark green in the image. First, dihydroxyacetone phosphate (or glycerone phosphate) from glycolysis is used by the cytosolic enzyme glycerol-3-phosphate dehydrogenase [NAD(+)] to synthesize sn-glycerol 3-phosphate. Second, the mitochondrial outer membrane enzyme glycerol-3-phosphate acyltransferase esterifies an acyl-group to the sn-1 position of sn-glycerol 3-phosphate to form 1-acyl-sn-glycerol 3-phosphate (lysophosphatidic acid or LPA). Third, the enzyme 1-acyl-sn-glycerol-3-phosphate acyltransferase converts LPA into phosphatidic acid (PA or 1,2-diacyl-sn-glycerol 3-phosphate) by esterifying an acyl-group to the sn-2 position of the glycerol backbone. PA is then transferred to the inner mitochondrial membrane to continue cardiolipin synthesis. Fourth, magnesium-dependent phosphatidate cytidylyltransferase catalyzes the conversion of PA into CDP-diacylglycerol. Fifth, CDP-diacylglycerol--glycerol-3-phosphate 3-phosphatidyltransferase synthesizes phosphatidylglycerophosphate (PGP). Sixth, phosphatidylglycerophosphatase and protein-tyrosine phosphatase dephosphorylates PGP to form phosphatidylglycerol (PG). Last, cardiolipin synthase catalyzes the synthesis of cardiolipin by transferring a phosphatidyl group from a second CDP-diacylglycerol to PG. It requires a divalent metal cation cofactor.

Reactions among these elements:
1. Dihydroxyacetone phosphate + NADH => Glycerol 3-phosphate + NAD; catalysed by Glycerol-3-phosphate dehydrogenase [NAD(+)], cytoplasmic (GPD1)
2. Lauroyl-CoA + Glycerol 3-phosphate => Coenzyme A + LysoPA(12:0/0:0); catalysed by Glycerol-3-phosphate acyltransferase (GPAM), glycerol-3-phosphate acyltransferase

Proteins:
Glycerol-3-phosphate dehydrogenase [NAD(+)], cytoplasmic (GPD1, P21695); 1-Acyl-sn-glycerol-3-phosphate acyltransferase epsilon (AGPAT5, Q9NUQ2); Phosphatidate cytidylyltransferase 2 (CDS2, O95674); CDP-diacylglycerol--glycerol-3-phosphate 3-phosphatidyltransferase, mitochondrial (PGS1, Q32NB8); Phosphatidylglycerophosphatase and protein-tyrosine phosphatase 1 (PTPMT1, Q8WUK0); Cardiolipin synthase (CRLS1, Q9UJA2); Glycerol-3-phosphate acyltransferase

Genes in the diagram:
GPAM

Metabolites:
Coenzyme A; Cytidine monophosphate; Cytidine triphosphate; Dihydroxyacetone phosphate; Glycerol 3-phosphate; Hydrogen Ion; Isotetradecanoyl-CoA; Lauroyl-CoA; LysoPA(12:0/0:0); NAD; NADH; PG(16:0/16:0); Phosphate; Pyrophosphate; Water

References:
PMID 16678169, PMID 21173190, PMID 22409430, PMID 16460752, PMID 24549054, PMID 7772607, PMID 14702039, PMID 17974005